Alanine, aspartate and glutamate metabolism in Shewanella denitrificans (strain OS217 / ATCC BAA-1090 / DSM 15013)
Subsystem of Path2Models BMID000000141426, a genome-scale metabolic model of Shewanella denitrificans (strain OS217 / ATCC BAA-1090 / DSM 15013). It holds 32 reactions and 62 genes.
The model assigns no subsystems; reactions are grouped by the KEGG pathway of their KEGG reaction, so a group may be only a fragment of its pathway. Arrows are two-way because the pipeline did not curate directions.

1. 5-phosphoribosylamine:diphosphate phospho-alpha-D-ribosyltransferase (glutamate-amidating), EC 2.4.2.14
   H2O + L-glutamine zwitterion + 5-phosphoribosyl diphosphate <-> diphosphate(3-) + 5-phosphonato-D-ribosylaminium(1-) + L-glutamate  (intracellular)
   Genes: Sden_1490 or MetaCyc_GHKQ_1547_MONOMER

2. hydrogen-carbonate:L-glutamine amido-ligase (ADP-forming, carbamate-phosphorylating), EC 6.3.5.5
   H2O + 2 ATP + L-glutamine zwitterion + bicarbonate <-> 2 H(+) + carbamoyl phosphate(2-) + 2 ADP + L-glutamate + phosphate  (intracellular)
   Genes: Sden_0995 or Sden_0996 or MetaCyc_GHKQ_2324_MONOMER or MetaCyc_GHKQ_3071_MONOMER or MetaCyc_GHKQ_1027_MONOMER or MetaCyc_GHKQ_1028_MONOMER

3. carbamoyl-phosphate:L-aspartate carbamoyltransferase, EC 2.1.3.2
   H(+) + N-carbamoyl-L-aspartate(2-) + phosphate <-> carbamoyl phosphate(2-) + L-aspartate(1-)  (intracellular)
   Genes: Sden_2818 or MetaCyc_GHKQ_2921_MONOMER

4. IMP:L-aspartate ligase (GDP-forming), EC 6.3.4.4
   H(+) + IMP(2-) + L-aspartate(1-) + GTP <-> 2 H(+) + GDP(2-) + N(6)-(1,2-dicarboxylatoethyl)-AMP(4-) + phosphate  (intracellular)
   Genes: Sden_0509 or MetaCyc_GHKQ_531_MONOMER

5. N6-(1,2-dicarboxyethyl)AMP AMP-lyase (fumarate-forming), EC 4.3.2.2
   AMP + fumarate(2-) <-> N(6)-(1,2-dicarboxylatoethyl)-AMP(4-)  (intracellular)
   Genes: Sden_1826 or MetaCyc_GHKQ_1893_MONOMER

6. L-aspartate:L-glutamine amido-ligase (AMP-forming), EC 6.3.5.4
   H2O + ATP + L-glutamine zwitterion + L-aspartate(1-) <-> H(+) + diphosphate(3-) + AMP + L-asparagine zwitterion + L-glutamate  (intracellular)
   Genes: Sden_2075 or Sden_3533 or Sden_3771 or Sden_1902 or Sden_2790 or Sden_2791 or MetaCyc_GHKQ_2151_MONOMER or MetaCyc_GHKQ_3652_MONOMER or MetaCyc_GHKQ_3898_MONOMER

7. L-Asparagine amidohydrolase, EC 3.5.1.1, 3.5.1.38, 3.5.5.4
   NH4(+) + L-aspartate(1-) <-> L-asparagine zwitterion + H2O  (intracellular)
   Genes: Sden_1902 or Sden_2075 or Sden_3533 or Sden_3771 or MetaCyc_GHKQ_1974_MONOMER

8. L-aspartate:ammonia ligase (AMP-forming), EC 6.3.1.1, 6.3.5.4
   H(+) + diphosphate(3-) + AMP + L-asparagine zwitterion <-> NH4(+) + ATP + L-aspartate(1-)  (intracellular)
   Genes: Sden_1902 or Sden_2075 or Sden_3533 or Sden_3771 or MetaCyc_GHKQ_2151_MONOMER or MetaCyc_GHKQ_3652_MONOMER or MetaCyc_GHKQ_3898_MONOMER

9. aspartate racemase, EC 5.1.1.13
   D-aspartate(1-) <-> L-aspartate(1-)  (intracellular)
   Genes: Sden_1375 or Sden_1468 or MetaCyc_GHKQ_1418_MONOMER or MetaCyc_GHKQ_1525_MONOMER

10. L-Aspartic acid:oxygen oxidoreductase (deaminating), EC 1.4.3.15, 1.4.3.16, 1.4.3.2
   H2O + dioxygen + L-aspartate(1-) <-> NH4(+) + hydrogen peroxide + oxaloacetate  (intracellular)
   Genes: Sden_2773

11. L-Alanine:NAD+ oxidoreductase (deaminating), EC 1.4.1.1
   H2O + L-alanine zwitterion + NAD(+) <-> H(+) + NADH(2-) + NH4(+) + pyruvate  (intracellular)
   Genes: Sden_1741 or Sden_0404 or Sden_1993 or MetaCyc_GHKQ_1803_MONOMER

12. Succinate-semialdehyde:NAD+ oxidoreductase, EC 1.2.1.16, 1.2.1.24
   2 H(+) + NADH(2-) + succinate(2-) <-> 4-oxobutanoate + H2O + NAD(+)  (intracellular)
   Genes: Sden_0909

13. L-glutamate:NAD+ oxidoreductase (transaminating), EC 1.4.1.14
   H(+) + NADH(2-) + 2-oxoglutarate + L-glutamine zwitterion <-> NAD(+) + 2 L-glutamate  (intracellular)
   Genes: Sden_2790 or Sden_2791 or Sden_1729 or Sden_1750 or Sden_2075 or Sden_3533 or Sden_3771

14. L-Aspartate:2-oxoglutarate aminotransferase, EC 2.6.1.1
   oxaloacetate + L-glutamate <-> 2-oxoglutarate + L-aspartate(1-)  (intracellular)
   Genes: Sden_1750 or MetaCyc_GHKQ_2066_MONOMER

15. L-Alanine:2-oxoglutarate aminotransferase, EC 2.6.1.2
   pyruvate + L-glutamate <-> 2-oxoglutarate + L-alanine zwitterion  (intracellular)
   Genes: Sden_1993 or Sden_0404 or Sden_1741 or MetaCyc_GHKQ_2066_MONOMER

16. L-Glutamate:NADP+ oxidoreductase (transaminating), EC 1.4.1.13
   H(+) + 2-oxoglutarate + L-glutamine zwitterion + NADPH <-> NADP(+) + 2 L-glutamate  (intracellular)
   Genes: Sden_2790 or Sden_2791 or Sden_1729 or Sden_1750 or Sden_2075 or Sden_3533 or Sden_3771 or MetaCyc_GHKQ_2893_MONOMER or MetaCyc_GHKQ_2894_MONOMER

17. L-glutamate:NAD+ oxidoreductase (deaminating), EC 1.4.1.2, 1.4.1.3, 1.4.1.4
   H2O + NAD(+) + L-glutamate <-> H(+) + NADH(2-) + NH4(+) + 2-oxoglutarate  (intracellular)
   Genes: Sden_1729 or Sden_1750 or Sden_2790 or Sden_2791 or MetaCyc_GHKQ_1791_MONOMER

18. 4-aminobutanoate:2-oxoglutarate aminotransferase, EC 2.6.1.19
   4-oxobutanoate + L-glutamate <-> 4-aminobutanoate + 2-oxoglutarate  (intracellular)
   Genes: Sden_0910 or MetaCyc_GHKQ_942_MONOMER

19. L-glutamate 1-carboxy-lyase (4-aminobutanoate-forming), EC 4.1.1.15, 4.1.1.19
   H(+) + L-glutamate <-> CO(2) + 4-aminobutanoate  (intracellular)
   Genes: Sden_2434

20. 4-aminobutyrate transaminase (pyruvate dependent), EC 2.6.1.-, 2.6.1.96
   4-oxobutanoate + L-alanine zwitterion <-> 4-aminobutanoate + pyruvate  (intracellular)
   Genes: Sden_0910

21. L-Alanine:glyoxylate aminotransferase, EC 2.6.1.44
   pyruvate + glycine <-> L-alanine zwitterion + glyoxylate  (intracellular)
   Genes: Sden_0404 or Sden_1741 or Sden_1993

22. L-alanine:oxaloacetate aminotransferase, EC 2.6.1.12
   pyruvate + L-aspartate(1-) <-> L-alanine zwitterion + oxaloacetate  (intracellular)
   Genes: Sden_0404 or Sden_1741 or Sden_1993

23. L-Glutamate:NADP+ oxidoreductase (deaminating), EC 1.4.1.13, 1.4.1.2, 1.4.1.3, 1.4.1.4
   H2O + NADP(+) + L-glutamate <-> H(+) + NH4(+) + 2-oxoglutarate + NADPH  (intracellular)
   Genes: Sden_1729 or Sden_1750 or Sden_2790 or Sden_2791 or MetaCyc_GHKQ_2893_MONOMER or MetaCyc_GHKQ_2894_MONOMER

24. L-Glutamate:ammonia ligase (ADP-forming), EC 6.3.1.2
   H(+) + L-glutamine zwitterion + ADP + phosphate <-> NH4(+) + ATP + L-glutamate  (intracellular)
   Genes: Sden_3032 or Sden_3454 or Sden_2695 or MetaCyc_GHKQ_3141_MONOMER or MetaCyc_GHKQ_3573_MONOMER

25. L-Glutamine amidohydrolase, EC 1.4.1.13, 1.4.7.1, 3.5.1.2, 3.5.1.38, 4.3.3.6, 6.3.5.4, 6.3.5.5
   H2O + L-glutamine zwitterion <-> NH4(+) + L-glutamate  (intracellular)
   Genes: Sden_2695 or Sden_3032 or Sden_3454 or MetaCyc_GHKQ_2151_MONOMER or MetaCyc_GHKQ_2324_MONOMER or MetaCyc_GHKQ_3071_MONOMER or MetaCyc_GHKQ_3652_MONOMER or MetaCyc_GHKQ_1027_MONOMER or MetaCyc_GHKQ_1028_MONOMER or MetaCyc_GHKQ_2796_MONOMER or MetaCyc_GHKQ_2893_MONOMER or MetaCyc_GHKQ_2894_MONOMER or MetaCyc_GHKQ_3898_MONOMER

26. (S)-1-pyrroline-5-carboxylate:NAD+ oxidoreductase, EC 1.5.1.-, 1.5.1.12
   2 H2O + (S)-1-pyrroline-5-carboxylate + NAD(+) <-> H(+) + NADH(2-) + L-glutamate  (intracellular)
   Genes: Sden_0689

27. (S)-1-pyrroline-5-carboxylate:NADP+ oxidoreductase, EC 1.5.1.12
   2 H2O + (S)-1-pyrroline-5-carboxylate + NADP(+) <-> H(+) + NADPH + L-glutamate  (intracellular)
   Genes: Sden_0689 or MetaCyc_GHKQ_713_MONOMER

28. L-glutamine:D-fructose-6-phosphate isomerase (deaminating), EC 2.6.1.16
   L-glutamine zwitterion + beta-D-fructofuranose 6-phosphate(2-) <-> 2-ammonio-2-deoxy-D-glucopyranose 6-phosphate(1-) + L-glutamate  (intracellular)
   Genes: Sden_2705 or Sden_3743 or Sden_1594 or MetaCyc_GHKQ_3870_MONOMER or MetaCyc_GHKQ_2808_MONOMER

29. Succinate-semialdehyde:NADP+ oxidoreductase, EC 1.2.1.16, 1.2.1.79
   2 H(+) + succinate(2-) + NADPH <-> 4-oxobutanoate + H2O + NADP(+)  (intracellular)
   Genes: Sden_0909 or MetaCyc_GHKQ_941_MONOMER

30. L-Citrulline:L-aspartate ligase (AMP-forming), EC 6.3.4.5
   H(+) + diphosphate(3-) + AMP + (N(omega)-L-arginino)succinate(1-) <-> L-citrulline zwitterion + ATP + L-aspartate(1-)  (intracellular)
   Genes: Sden_0253 or MetaCyc_GHKQ_266_MONOMER

31. N-Acetyl-L-aspartate amidohydrolase, EC 3.5.1.15
   H2O + N-acetyl-L-aspartate(2-) <-> acetate + L-aspartate(1-)  (intracellular)
   Genes: MetaCyc_GHKQ_2740_MONOMER

32. 2-(Nomega-L-arginino)succinate arginine-lyase (fumarate-forming), EC 4.3.2.1
   L-argininium(1+) + fumarate(2-) <-> (N(omega)-L-arginino)succinate(1-)  (intracellular)
   Genes: Sden_0254 or MetaCyc_GHKQ_267_MONOMER

Genes: Sden_1490, MetaCyc_GHKQ_1547_MONOMER, Sden_1826, MetaCyc_GHKQ_1893_MONOMER, Sden_0509, MetaCyc_GHKQ_531_MONOMER, Sden_0995, Sden_0996, MetaCyc_GHKQ_2324_MONOMER, MetaCyc_GHKQ_3071_MONOMER, MetaCyc_GHKQ_1027_MONOMER, MetaCyc_GHKQ_1028_MONOMER, Sden_2818, MetaCyc_GHKQ_2921_MONOMER, Sden_2075, Sden_3533, Sden_3771, Sden_1902, Sden_2790, Sden_2791, MetaCyc_GHKQ_2151_MONOMER, MetaCyc_GHKQ_3652_MONOMER, MetaCyc_GHKQ_3898_MONOMER, MetaCyc_GHKQ_1974_MONOMER, Sden_1375, Sden_1468, MetaCyc_GHKQ_1418_MONOMER, MetaCyc_GHKQ_1525_MONOMER, Sden_2773, Sden_1750, MetaCyc_GHKQ_2066_MONOMER, Sden_0253, MetaCyc_GHKQ_266_MONOMER, Sden_0254, MetaCyc_GHKQ_267_MONOMER, Sden_0404, Sden_1741, Sden_1993, MetaCyc_GHKQ_1803_MONOMER, Sden_0909, MetaCyc_GHKQ_941_MONOMER, Sden_1729, MetaCyc_GHKQ_2893_MONOMER, MetaCyc_GHKQ_2894_MONOMER, MetaCyc_GHKQ_1791_MONOMER, Sden_0910, MetaCyc_GHKQ_942_MONOMER, Sden_2434, Sden_3032, Sden_3454, Sden_2695, MetaCyc_GHKQ_3141_MONOMER, MetaCyc_GHKQ_3573_MONOMER, MetaCyc_GHKQ_2796_MONOMER, Sden_0689, MetaCyc_GHKQ_713_MONOMER, Sden_2705, Sden_3743, Sden_1594, MetaCyc_GHKQ_3870_MONOMER, MetaCyc_GHKQ_2808_MONOMER, MetaCyc_GHKQ_2740_MONOMER